Path2Models BMID000000141388: Pentose phosphate pathway
Organism: Achromobacter xylosoxidans (strain A8)
31 reactions and 42 genes.
The model assigns no subsystems; reactions are grouped by the KEGG pathway of their KEGG reaction, so a group may be only a fragment of its pathway. Arrows are two-way because the pipeline did not curate directions.

- D-fructofuranose 1,6-bisphosphate(4-) <-> D-glyceraldehyde 3-phosphate + glycerone phosphate in the intracellular. D-fructose-1,6-bisphosphate D-glyceraldehyde-3-phosphate-lyase (glycerone-phosphate-forming) (EC 4.1.2.13), encoded by AXYL_05066 or MetaCyc_GJUB_5066_MONOMER. KEGG R01068, R01070.
- pyruvate + D-glyceraldehyde 3-phosphate <-> 2-dehydro-3-deoxy-6-phosphonato-D-gluconate(3-) in the intracellular. 2-dehydro-3-deoxy-D-gluconate-6-phosphate D-glyceraldehyde-3-phosphate-lyase (EC 4.1.2.-, 4.1.2.14), encoded by AXYL_00945 or MetaCyc_GJUB_945_MONOMER. KEGG R05605.
- H(+) + 2-dehydro-3-deoxy-6-phosphonato-D-gluconate(3-) + ADP <-> ATP + 2-dehydro-3-deoxy-D-gluconate in the intracellular. ATP:2-dehydro-3-deoxy-D-gluconate 6-phosphotransferase (EC 2.7.1.45), no gene assigned. KEGG R01541.
- H2O + 2-dehydro-3-deoxy-6-phosphonato-D-gluconate(3-) <-> 6-phosphonatooxy-D-gluconate in the intracellular. 6-Phospho-D-gluconate hydro-lyase(2-dehydro-3-deoxy-6-phospho-D-gluconate-forming) (EC 4.2.1.12), no gene assigned. KEGG R02036.
- H2O + 6-O-phosphono-D-glucono-1,5-lactone <-> H(+) + 6-phosphonatooxy-D-gluconate in the intracellular. 6-Phospho-D-glucono-1,5-lactone lactonohydrolase (EC 3.1.1.31), encoded by AXYL_01810. KEGG R02035.
- H(+) + 6-phospho-2-dehydro-D-gluconate(3-) + NADPH <-> 6-phosphonatooxy-D-gluconate + NADP(+) in the intracellular. 6-phospho-D-gluconate:NADP+ 2-oxidoreductase (EC 1.1.1.43), encoded by MetaCyc_GJUB_3688_MONOMER. KEGG R02034.
- H(+) + 6-phosphonatooxy-D-gluconate + ADP <-> ATP + D-gluconate in the intracellular. ATP:D-Gluconate 6-phosphotransferase (EC 2.7.1.12), no gene assigned. KEGG R01737.
- H2O + D-glucono-1,5-lactone <-> H(+) + D-gluconate in the intracellular. D-Glucono-1,5-lactone lactonohydrolase (EC 3.1.1.17), encoded by AXYL_04712. KEGG R01519.
- H(+) + D-gluconate + FAD <-> H(+) + FADH2 + 2-dehydro-D-gluconate in the intracellular. D-Gluconate:(acceptor) 2-oxidoreductase (EC 1.1.99.3), encoded by AXYL_03688 or AXYL_03689. KEGG R01741.
- H(+) + 2-dehydro-D-gluconate + NADPH <-> D-gluconate + NADP(+) in the intracellular. D-gluconate:NADP+ 2-oxidoreductase (EC 1.1.1.215), encoded by AXYL_03688 or AXYL_03689 or MetaCyc_GJUB_4165_MONOMER. KEGG R01739.
- H(+) + D-glucono-1,5-lactone + NADPH <-> beta-D-glucose + NADP(+) in the intracellular. beta-D-Glucose:NADP+ 1-oxoreductase (EC 1.1.1.119, 1.1.1.47), encoded by AXYL_03471 or MetaCyc_GJUB_3304_MONOMER or MetaCyc_GJUB_3471_MONOMER. KEGG R01521.
- H(+) + NADH(2-) + D-glucono-1,5-lactone <-> beta-D-glucose + NAD(+) in the intracellular. beta-D-Glucose:NAD+ 1-oxoreductase (EC 1.1.1.118, 1.1.1.47), encoded by AXYL_03471. KEGG R01520.
- beta-D-glucose + dioxygen <-> hydrogen peroxide + D-glucono-1,5-lactone in the intracellular. beta-D-Glucose:oxygen 1-oxidoreductase (EC 1.1.3.4, 1.1.3.5), encoded by AXYL_03471. KEGG R01522.
- AH2 + D-glucono-1,5-lactone <-> D-glucopyranose + an oxidized electron acceptor in the intracellular. D-glucose:acceptor 1-oxidoreductase (EC 1.1.99.10, 1.1.99.35), encoded by MetaCyc_GJUB_3304_MONOMER. KEGG R00305.
- H2O + NADP(+) + D-glyceraldehyde 3-phosphate <-> 2 H(+) + 3-phospho-D-glycerate + NADPH in the intracellular. D-glyceraldehyde 3-phosphate:NADP+ oxidoreductase (EC 1.2.1.9), encoded by MetaCyc_GJUB_5116_MONOMER. KEGG R01058.
- H(+) + 6-phospho-2-dehydro-D-gluconate(3-) + ADP <-> ATP + 2-dehydro-D-gluconate in the intracellular. ATP:2-dehydro-D-gluconate 6-phosphate (EC 2.7.1.13), no gene assigned. KEGG R02658.
- sedoheptulose 7-phosphate(2-) + D-glyceraldehyde 3-phosphate <-> D-xylulose 5-phosphate(2-) + D-ribose 5-phosphate in the intracellular. Sedoheptulose-7-phosphate:D-glyceraldehyde-3-phosphate glycolaldehyde transferase (EC 2.2.1.1), encoded by AXYL_04857 or AXYL_04858 or AXYL_05117 or AXYL_06312 or AXYL_06313 or MetaCyc_GJUB_4858_MONOMER or MetaCyc_GJUB_5117_MONOMER or MetaCyc_GJUB_6313_MONOMER. KEGG R01641.
- H(+) + AMP + 5-phosphoribosyl diphosphate <-> ATP + D-ribose 5-phosphate in the intracellular. ATP:D-ribose-5-phosphate diphosphotransferase (EC 2.7.6.1), encoded by AXYL_05587 or MetaCyc_GJUB_5587_MONOMER. KEGG R01049.
- D-ribulose 5-phosphate(2-) <-> D-ribose 5-phosphate in the intracellular. D-ribose-5-phosphate aldose-ketose-isomerase (EC 5.3.1.20, 5.3.1.6), encoded by AXYL_01348 or AXYL_02001 or MetaCyc_GJUB_1348_MONOMER or MetaCyc_GJUB_2001_MONOMER. KEGG R01056.
- alpha-D-ribose 1-phosphate(2-) <-> D-ribose 5-phosphate in the intracellular. D-Ribose 1,5-phosphomutase (EC 5.4.2.2, 5.4.2.7), encoded by AXYL_05607. KEGG R01057.
- D-xylulose 5-phosphate(2-) <-> D-ribulose 5-phosphate(2-) in the intracellular. D-Ribulose-5-phosphate 3-epimerase (EC 5.1.3.1), encoded by AXYL_00342 or MetaCyc_GJUB_342_MONOMER. KEGG R01529.
- D-xylulose 5-phosphate(2-) + D-erythrose 4-phosphate(2-) <-> D-glyceraldehyde 3-phosphate + beta-D-fructofuranose 6-phosphate(2-) in the intracellular. D-Fructose 6-phosphate:D-glyceraldehyde-3-phosphate glycolaldehyde transferase (EC 2.2.1.1), encoded by AXYL_04857 or AXYL_04858 or AXYL_05117 or AXYL_06312 or AXYL_06313 or MetaCyc_GJUB_4858_MONOMER or MetaCyc_GJUB_5117_MONOMER or MetaCyc_GJUB_6313_MONOMER. KEGG R01067, R01830.
- D-erythrose 4-phosphate(2-) + beta-D-fructofuranose 6-phosphate(2-) <-> sedoheptulose 7-phosphate(2-) + D-glyceraldehyde 3-phosphate in the intracellular. sedoheptulose-7-phosphate:D-glyceraldehyde-3-phosphate glyceronetransferase (EC 2.2.1.2), encoded by AXYL_04994 or MetaCyc_GJUB_4994_MONOMER. KEGG R01827, R08575.
- H2O + acetyl phosphate(2-) + D-glyceraldehyde 3-phosphate <-> D-xylulose 5-phosphate(2-) + phosphate in the intracellular. D-Xylulose 5-phosphate D-glyceraldehyde-3-phosphate-lyase (adding phosphate; acetyl-phosphate-forming) (EC 4.1.2.22, 4.1.2.9), encoded by MetaCyc_GJUB_5453_MONOMER. KEGG R01621.
- H2O + D-fructofuranose 1,6-bisphosphate(4-) <-> beta-D-fructofuranose 6-phosphate(2-) + phosphate in the intracellular. D-Fructose-1,6-bisphosphate 1-phosphohydrolase (EC 3.1.3.11), encoded by AXYL_01904 or MetaCyc_GJUB_1904_MONOMER. KEGG R00762, R04780.
- beta-D-fructofuranose 6-phosphate(2-) <-> alpha-D-glucose 6-phosphate(2-) in the intracellular. alpha-D-Glucose 6-phosphate ketol-isomerase (EC 5.3.1.9), encoded by AXYL_04475 or AXYL_05608 or MetaCyc_GJUB_4475_MONOMER or MetaCyc_GJUB_5608_MONOMER. KEGG R02740.
- alpha-D-glucose 6-phosphate(2-) <-> beta-D-glucose 6-phosphate(2-) in the intracellular. alpha-D-Glucose 6-phosphate ketol-isomerase (EC 5.1.3.15, 5.3.1.9), encoded by AXYL_04475 or AXYL_05608. KEGG R02739.
- H(+) + D-fructofuranose 1,6-bisphosphate(4-) + ADP <-> ATP + beta-D-fructofuranose 6-phosphate(2-) in the intracellular. ATP:D-fructose-6-phosphate 1-phosphotransferase (EC 2.7.1.11), encoded by AXYL_01904. KEGG R00756, R04779.
- H(+) + AMP + D-fructofuranose 1,6-bisphosphate(4-) <-> ADP + beta-D-fructofuranose 6-phosphate(2-) in the intracellular. ADP:D-fructose-6-phosphate 1-phosphotransferase (EC 2.7.1.146), encoded by AXYL_01904. KEGG R05805, R09084.
- 5-phosphoribosyl diphosphate + ADP <-> ATP + alpha-D-ribose 1,5-bisphosphate in the intracellular. ATP:ribose-1,5-bisphosphate phosphotransferase (EC 2.7.4.23), encoded by AXYL_05082. KEGG R06836.
- H(+) + 2-phospho-D-glycerate + ADP <-> D-glycerate + ATP in the intracellular. ATP:(R)-glycerate 2-phosphotransferase (EC 2.7.1.165, 2.7.1.31), encoded by MetaCyc_GJUB_871_MONOMER. KEGG R08572.

Genes: AXYL_05066, MetaCyc_GJUB_5066_MONOMER, AXYL_01904, MetaCyc_GJUB_1904_MONOMER, AXYL_04475, AXYL_05608, MetaCyc_GJUB_4475_MONOMER, MetaCyc_GJUB_5608_MONOMER, AXYL_05082, AXYL_00945, MetaCyc_GJUB_945_MONOMER, AXYL_05587, MetaCyc_GJUB_5587_MONOMER, AXYL_04857, AXYL_04858, AXYL_05117, AXYL_06312, AXYL_06313, MetaCyc_GJUB_4858_MONOMER, MetaCyc_GJUB_5117_MONOMER, MetaCyc_GJUB_6313_MONOMER, AXYL_01348, AXYL_02001, MetaCyc_GJUB_1348_MONOMER, MetaCyc_GJUB_2001_MONOMER, AXYL_00342, MetaCyc_GJUB_342_MONOMER, AXYL_01810, AXYL_04712, AXYL_03471, MetaCyc_GJUB_3304_MONOMER, MetaCyc_GJUB_3471_MONOMER, AXYL_03688, AXYL_03689, AXYL_04994, MetaCyc_GJUB_4994_MONOMER, AXYL_05607, MetaCyc_GJUB_4165_MONOMER, MetaCyc_GJUB_3688_MONOMER, MetaCyc_GJUB_871_MONOMER, MetaCyc_GJUB_5453_MONOMER, MetaCyc_GJUB_5116_MONOMER